Fructose and mannose metabolism in Rhodobacter capsulatus SB 1003
Subsystem of KBase model GCF_000021865.1, a genome-scale metabolic model of Rhodobacter capsulatus SB 1003. It holds 6 reactions and 8 genes.
The model file names no subsystems; reactions are grouped by the subsystem or pathway that their identifiers have in BiGG, VMH, KEGG or MetaCyc, so a group may be only a fragment of its pathway.

- ATP + D-fructose-1-phosphate ⇌ ADP + H+ + D-fructose-1,6-bisphosphate in the cytosol. ATP:D-fructose-1-phosphate 6-phosphotransferase (EC 2.7.1.56), encoded by pfkB and RCAP_RS05680. KEGG R02071.
- D-fructose-1-phosphate ⇌ Glycerone-phosphate + D-Glyceraldehyde in the cytosol. D-Fructose 1-phosphate D-glyceraldehyde-3-phosphate-lyase (EC 4.1.2.13), encoded by fba. KEGG R02568.
- NAD + Sorbitol ⇌ NADH + H+ + D-Fructose in the cytosol. D-Glucitol:NAD+ 2-oxidoreductase (EC 1.1.1.124, 1.1.1.138, 1.1.1.14), encoded by RCAP_RS10065. KEGG R00875.
- NAD + D-Mannitol ⇌ NADH + H+ + D-Fructose in the cytosol. D-Mannitol:NAD+ 2-oxidoreductase (EC 1.1.1.11, 1.1.1.124, 1.1.1.138), encoded by RCAP_RS10070. KEGG R00868.
- D-mannose-6-phosphate ⇌ D-Mannose1-phosphate in the cytosol. D-Mannose 6-phosphate 1,6-phosphomutase (EC 5.4.2.8), encoded by RCAP_RS09610 and RCAP_RS02170. KEGG R01818.
- GDP + D-Mannose1-phosphate ⇌ Phosphate + GDP-mannose in the cytosol. GDP:D-mannose-1-phosphate guanylyltransferase (EC 2.7.7.22), encoded by RCAP_RS09615. KEGG R00883.

Genes: pfkB, RCAP_RS05680, fba, RCAP_RS09615, RCAP_RS10065, RCAP_RS10070, RCAP_RS09610, RCAP_RS02170